Aminosugar metabolism in Citrobacter freundii GTC 09479
Subsystem of AGORA2 Citrobacter freundii GTC 09479, a genome-scale metabolic model of Citrobacter freundii GTC 09479, version 2.01. It holds 21 reactions and 31 genes.

- N-acetyl-D-glucosamine + ATP → N-acetyl-D-glucosamine 6-phosphate(2-) + ADP + H+ in the cytosol. N-Acetylglucosamine Kinase (EC 2.7.1.59), no gene assigned. Rhea 17420; KEGG R01201; MetaNetX MNXR95249.
- N-acetyl-D-glucosamine 6-phosphate(2-) ⇌ N-Acetyl-D-glucosamine 1-phosphate in the cytosol. Phosphoacetylglucosamine Mutase (EC 5.4.2.3), encoded by H262_RS10615 or WP_003847972.1 or deoB [WP_003019037.1]. MetaNetX MNXR95250.
- N-Acetyl-D-glucosamine 1-phosphate + H+ + UTP → Diphosphate + UDP-N-acetyl-alpha-D-glucosamine(2-) in the cytosol. UDP-N-Acetylglucosamine Diphosphorylase (EC 2.7.7.23), encoded by 1288347.3.1129_5_4.peg. MetaNetX MNXR105033.
- UDP-N-acetyl-alpha-D-glucosamine(2-) ⇌ UDP-N-acetyl-D-mannosamine in the cytosol. UDP-N-acetylglucosamine 2-epimerase (EC 5.1.3.14), encoded by H262_RS16055. MetaNetX MNXR55976.
- H2O + 2 NAD+ + UDP-N-acetyl-D-mannosamine → 3 H+ + 2 NADH + UDP-N-acetyl-D-mannosaminouronate in the cytosol. UDP-N-acetyl-D-mannosamine oxidoreductase (EC 1.1.1.336), encoded by WP_003844619.1 or H262_RS16050. MetaNetX MNXR55975.
- H2O + UDP-N-acetyl-alpha-D-glucosamine(2-) ⇌ N-acetyl-D-mannosamine + H+ + UDP in the cytosol. UDP-N-acetyl-D-glucosamine 2-epimerase (Hydrolysis) (EC 3.2.1.183, 5.1.3.14, 5.1.3.7), encoded by H262_RS16055. KEGG R00414; MetaNetX MNXR105025.
- N-acetyl-D-mannosamine + H2O + Phosphoenolpyruvate → N-acetylneuraminate + phosphate in the cytosol. N-acetylneuraminate synthase (EC 2.5.1.56, 4.1.3.19), encoded by metK [WP_003027071.1]. MetaNetX MNXR26433.
- N-acetylneuraminate → N-acetyl-D-mannosamine + Pyruvate in the cytosol. N-Acetylneuraminate lyase (EC 4.1.3.3), encoded by (H262_RS14820 or nanA [WP_003844827.1]) or (H262_RS14820 or nanA [WP_003844827.1]). Rhea 23299; KEGG R01811; MetaNetX MNXR95296.
- N-acetyl-D-mannosamine + ATP → N-acetyl-D-mannosamine 6-phosphate(2-) + ADP + H+ in the cytosol. N-Acetyl-D-Mannosamine Kinase (EC 2.7.1.60), encoded by H262_RS14810. Rhea 25256; KEGG R02705; MetaNetX MNXR95805.
- N-acetyl-D-mannosamine 6-phosphate(2-) + H2O + Phosphoenolpyruvate → N-Acetylneuraminate 9-phosphate + phosphate in the cytosol. N-Acetylneuraminate 9-Phosphate Pyruvate-Lyase (Pyruvate-Phosphorylating) (EC 2.5.1.57), encoded by metK [WP_003027071.1]. MetaNetX MNXR95288.
- N-acetyl-D-mannosamine 6-phosphate(2-) ⇌ N-acetyl-D-glucosamine 6-phosphate(2-) in the cytosol. N-acetylmannosamine 6-phosphate epimerase (EC 5.1.3.9), encoded by WP_003846548.1 or H262_RS06490. MetaNetX MNXR81674.
- N-acetyl-D-glucosamine 6-phosphate(2-) + H2O → Acetate + D-Glucosamine 6-phosphate in the cytosol. N-Acetylglucosamine-6-Phosphate Deacetylase (EC 3.5.1.25), encoded by WP_003839995.1 or H262_RS03070 or WP_003022800.1. Rhea 22939; KEGG R02059; MetaNetX MNXR95528.
- D-Glucosamine 6-phosphate + H2O → D-Fructose 6-phosphate + Ammonium in the cytosol. Glucosamine-6-Phosphate Deaminase (EC 3.5.99.6), encoded by nagB [WP_003022803.1] or H262_RS03075. Rhea 12175; KEGG R00765; MetaNetX MNXR99905.
- D-Fructose 6-phosphate + L-glutamine → D-Glucosamine 6-phosphate + L-glutamate in the cytosol. Glutamine-Fructose-6-Phosphate Transaminase (EC 2.6.1.16), encoded by 1288347.3.1130.peg. MetaNetX MNXR100107.
- N-acetyl-D-mannosamine + phosphate ⇌ N-acetyl-D-mannosamine 6-phosphate(2-) + H2O in the cytosol. N-Acetyl-D-mannosamine 6-phosphate hydrolase, encoded by WP_003844179.1.
- UDP-N-acetyl-alpha-D-glucosamine(2-) ⇌ UDP-N-acetyl-D-galactosamine(2-) in the cytosol. UDP-N-Acetylglucosamine 4-Epimerase (EC 5.1.3.7), encoded by H262_RS11660 or (H262_RS09090 or H262_RS11660 or galE [WP_003837100.1]). MetaNetX MNXR55978.
- (R)-3-Hydroxytetradecanoyl-[acyl-carrier protein] + UDP-N-acetyl-alpha-D-glucosamine(2-) ⇌ acyl carrier protein + UDP-3-O-(3-hydroxytetradecanoyl)-N-acetylglucosamine in the cytosol. UDP-N-acetylglucosamine acyltransferase (EC 2.3.1.129), encoded by H262_RS09635 or WP_003845814.1. MetaNetX MNXR38095.
- Phosphoenolpyruvate + UDP-N-acetyl-alpha-D-glucosamine(2-) ⇌ phosphate + UDP-N-acetyl-3-O-(1-carboxyvinyl)-D-glucosamine in the cytosol. UDP-N-acetylglucosamine 1-carboxyvinyltransferase (EC 2.5.1.7), encoded by H262_RS14670 or murA [WP_003839949.1]. MetaNetX MNXR55980.
- CDPglucose → CDP-4-dehydro-6-deoxy-D-glucose + H2O in the cytosol. CDPglucose 4,6-hydro-lyase (EC 4.2.1.45), encoded by H262_RS11590 or hutU [WP_003845382.1]. MetaNetX MNXR15051.
- UDP-glucosamine ⇌ UDP-galactosamine in the cytosol. UDPglucosamine 4-epimerase, encoded by H262_RS09090 or galE [WP_003837100.1] or H262_RS11660.
- ATP + D-Glucosamine → ADP + D-Glucosamine 6-phosphate + H+ in the cytosol. Hexokinase (D-Glucosamine:ATP) (EC 2.7.1.1, 2.7.1.8), encoded by JMV71_RS08545 [WP_003845170.1] or H262_RS12450. Rhea 10951; KEGG R01961; MetaNetX MNXR100613.